M_xanthus_V3_hdca_efflux_Alone_C (BondonMickael/M_xanthus-E_coli-Predation): Cysteine Metabolism
Organism: an organism or community that the file does not name
3 reactions and 5 genes.
The model file names no subsystems; reactions are grouped by the subsystem or pathway that their identifiers have in BiGG, VMH, KEGG or MetaCyc, so a group may be only a fragment of its pathway.

1. Sulfate adenyltransferase (rxn09240_c)
   ATP + GTP + H2O + Sulfate → APS + GDP + Phosphate + PPi  (cytosol)
   Genes: MXAN_2336 and MXAN_2337

2. O3-acetyl-L-serine:thiosulfate 2-amino-2-carboxyethyltransferase (reducing, L-cysteine-forming) [c] (rxn05733_c), EC 2.5.1.47, 2.5.1.49
   O-Acetyl-L-serine + trdrd + H2S2O3 → Acetate + L-Cysteine + H+ + Sulfite + trdox  (cytosol)
   Genes: MXAN_1571 and MXAN_0992

3. Adenosine 3',5'-bisphosphate 3'-phosphohydrolase [c] (rxn00137_c), EC 3.1.3.7
   H2O + Adenosine 3-5-bisphosphate → AMP + Phosphate  (cytosol)
   Genes: MXAN_2369